Lactobacillus reuteri strain 117r (Tjmoutinho/Lactobacillus): Fructose and mannose metabolism
Organism: Limosilactobacillus reuteri
7 reactions and 7 genes.
The model file names no subsystems; reactions are grouped by the subsystem or pathway that their identifiers have in BiGG, VMH, KEGG or MetaCyc, so a group may be only a fragment of its pathway.

reaction | equation | compartment | EC | gene rule | PMID
D-Glucitol:NAD+ 2-oxidoreductase | NAD + Sorbitol ⇌ NADH + H+ + D-Fructose | cytosol | 1.1.1.124, 1.1.1.138, 1.1.1.14 | 1598_._324_._peg_._215 | -
ATP:D-fructose 1-phosphotransferase | ATP + D-Fructose ⇌ ADP + H+ + D-fructose-1-phosphate | cytosol | 2.7.1.3 | 1598_._324_._peg_._302 | -
ATP:D-fructose-1-phosphate 6-phosphotransferase | ATP + D-fructose-1-phosphate ⇌ ADP + H+ + D-fructose-1,6-bisphosphate | cytosol | 2.7.1.56 | 1598_._324_._peg_._2120 | -
D-Fructose 1-phosphate D-glyceraldehyde-3-phosphate-lyase | D-fructose-1-phosphate ⇌ Glycerone-phosphate + D-Glyceraldehyde | cytosol | 4.1.2.13 | 1598_._324_._peg_._1986 | -
L-Rhamnulose-1-phosphate lactaldehyde-lyase | L-Rhamnulose 1-phosphate ⇌ Glycerone-phosphate + L-Lactaldehyde | cytosol | 4.1.2.19 | 1598_._324_._peg_._981 | -
ATP:D-glyceraldehyde 3-phosphotransferase | ATP + D-Glyceraldehyde ⇌ ADP + H+ + Glyceraldehyde3-phosphate | cytosol | 2.7.1.28 | 1598_._324_._peg_._2060 | -
D-Mannose 6-phosphate 1,6-phosphomutase | D-mannose-6-phosphate ⇌ D-Mannose1-phosphate | cytosol | 5.4.2.8 | 1598_._324_._peg_._632 | -

Genes: 1598_._324_._peg_._2060, 1598_._324_._peg_._2120, 1598_._324_._peg_._302, 1598_._324_._peg_._1986, 1598_._324_._peg_._215, 1598_._324_._peg_._981, 1598_._324_._peg_._632